One subsystem of GCA_000828055.2 (dienerlab/2026_strain_course), a genome-scale metabolic model of an organism or community that the file does not name: 89 reactions and 19 genes.

1. L-Leucine:2-oxoglutarate aminotransferase, EC 2.6.1.6, 2.6.1.42
   2-Oxoglutarate + L-Leucine ⇌ L-Glutamate + 4MOP  (cytosol)
   Genes: CP010523_2_2829 or CP010523_2_3417 or CP010523_2_4799 or CP010523_2_4952

2. L-Valine:2-oxoglutarate aminotransferase, EC 2.6.1.6, 2.6.1.42
   2-Oxoglutarate + L-Valine ⇌ L-Glutamate + 3-Methyl-2-oxobutanoate  (cytosol)
   Genes: CP010523_2_2829 or CP010523_2_3417 or CP010523_2_4799 or CP010523_2_4952

3. L-Isoleucine:2-oxoglutarate aminotransferase, EC 2.6.1.6, 2.6.1.42
   2-Oxoglutarate + L-Isoleucine ⇌ L-Glutamate + 3MOP  (cytosol)
   Genes: CP010523_2_2829 or CP010523_2_3417 or CP010523_2_4799 or CP010523_2_4952

4. (S)-3-methyl-2-oxopentanoate:NAD+ 2-oxidoreductase (CoA-methylbutanoylating), EC 1.2.1.25
   NAD + CoA + 3MOP → CO2 + NADH + 2-Methylbutyryl-CoA  (cytosol)
   Genes: CP010523_2_3636 and CP010523_2_4114

5. 3-methyl-2-oxobutanoate:NAD+ oxidoreductase (CoA-mehtylpropanoylating), EC 1.2.1.25
   NAD + CoA + 3-Methyl-2-oxobutanoate → CO2 + NADH + Isobutyryl-CoA  (cytosol)
   Genes: CP010523_2_3636 and CP010523_2_4114

6. 4-methyl-2-oxopentanoate:NAD+ oxidoreductase (CoA-mehtylpropanoylating), EC 1.2.1.25
   NAD + CoA + 4MOP → CO2 + NADH + Isovaleryl-CoA  (cytosol)
   Genes: CP010523_2_3636 and CP010523_2_4114

7. Dodecanoyl-[acyl-carrier protein]:malonyl-CoA C-acyltransferase(decarboxylating, oxoacyl- and enoyl-reducing), EC 2.3.1.85, 2.3.1.86
   H+ + NADH + (2E)-Dodecenoyl-[acp] → NAD + Dodecanoyl-ACP  (cytosol)
   Genes: CP010523_2_1863 or CP010523_2_2992 or CP010523_2_3248

8. dodecanoyl-[acyl-carrier-protein]:malonyl-[acyl-carrier-protein] C-acyltransferase (decarboxylating), EC 2.3.1.179, 2.3.1.41
   H+ + Dodecanoyl-ACP + Malonyl-acyl-carrierprotein- → CO2 + 3-oxotetradecanoyl-acp + ACP  (cytosol)
   Genes: CP010523_2_1393 or CP010523_2_1863 or CP010523_2_2451 or CP010523_2_3248 or CP010523_2_3283 or CP010523_2_3287

9. (3R)-3-Hydroxytetradecanoyl-[acyl-carrier-protein]:NADP+ oxidoreductase, EC 2.3.1.85, 2.3.1.86
   NADP + HMA ⇌ H+ + NADPH + 3-oxotetradecanoyl-acp  (cytosol)
   Genes: CP010523_2_1863 or CP010523_2_3248 or CP010523_2_3285

10. Dodecanoyl-[acyl-carrier-protein] hydrolase, EC 3.1.2.14
   H2O + Dodecanoyl-ACP → H+ + ACP + ddca  (cytosol)
   Genes: CP010523_2_275 or CP010523_2_3910 or CP010523_2_3918

11. (3R)-3-Hydroxybutanoyl-[acyl-carrier-protein] hydro-lyase, EC 4.2.1.59
   (R)-3-Hydroxybutanoyl-[acyl-carrier protein] → H2O + But-2-enoyl-[acyl-carrier protein]  (cytosol)
   Genes: CP010523_2_3399 or CP010523_2_4180

12. Butyryl-[acyl-carrier protein]:malonyl-CoA C-acyltransferase(decarboxylating, oxoacyl- and enoyl-reducing), EC 2.3.1.85, 2.3.1.86
   H+ + NADH + But-2-enoyl-[acyl-carrier protein] → NAD + Butyryl-ACP  (cytosol)
   Genes: CP010523_2_1863 or CP010523_2_2992 or CP010523_2_3248

13. butyryl-[acyl-carrier protein]:malonyl-[acyl-carrier-protein] C-acyltransferase (decarboxylating), EC 2.3.1.179, 2.3.1.41
   H+ + Butyryl-ACP + Malonyl-acyl-carrierprotein- → CO2 + 3-Oxohexanoyl-[acp] + ACP  (cytosol)
   Genes: CP010523_2_1393 or CP010523_2_1863 or CP010523_2_2451 or CP010523_2_3248 or CP010523_2_3283 or CP010523_2_3287

14. (3R)-3-Hydroxyhexanoyl-[acyl-carrier-protein]:NADP+ oxidoreductase, EC 2.3.1.85, 2.3.1.86
   NADP + D-3-Hydroxyhexanoyl-[acp] ⇌ H+ + NADPH + 3-Oxohexanoyl-[acp]  (cytosol)
   Genes: CP010523_2_1863 or CP010523_2_3248 or CP010523_2_3285

15. Butyryl-[acyl-carrier protein]:malonyl-CoA C-acyltransferase(decarboxylating, oxoacyl- and enoyl-reducing and thioester-hydrolysing), EC 1.3.1.10, 1.3.1.104, 1.3.1.39
   H+ + NADPH + But-2-enoyl-[acyl-carrier protein] → NADP + Butyryl-ACP  (cytosol)
   Genes: CP010523_2_2992

16. 3-hydroxyacyl-[acyl-carrier-protein] dehydratase (n-C4:0), EC 4.2.1.59
   (R)-3-Hydroxyacyl-[acyl-carrier protein] ⇌ H2O + But-2-enoyl-[acyl-carrier protein]  (cytosol)
   Genes: CP010523_2_3399 or CP010523_2_4180

17. (3R)-3-Hydroxybutanoyl-[acyl-carrier-protein] hydro-lyase, EC 2.3.1.85, 2.3.1.86
   D-3-Hydroxyhexanoyl-[acp] ⇌ H2O + (2E)-Hexenoyl-[acp]  (cytosol)
   Genes: CP010523_2_1863 or CP010523_2_3248 or CP010523_2_3399 or CP010523_2_4180

18. Hexanoyl-[acyl-carrier protein]:malonyl-CoA C-acyltransferase(decarboxylating, oxoacyl- and enoyl-reducing), EC 2.3.1.85, 2.3.1.86
   H+ + NADH + (2E)-Hexenoyl-[acp] → NAD + Hexanoyl-ACP  (cytosol)
   Genes: CP010523_2_1863 or CP010523_2_2992 or CP010523_2_3248

19. hexanoyl-[acyl-carrier protein]:malonyl-[acyl-carrier-protein] C-acyltransferase (decarboxylating), EC 2.3.1.179, 2.3.1.41
   H+ + Hexanoyl-ACP + Malonyl-acyl-carrierprotein- → CO2 + 3-oxooctanoyl-acp + ACP  (cytosol)
   Genes: CP010523_2_1393 or CP010523_2_1863 or CP010523_2_2451 or CP010523_2_3248 or CP010523_2_3283 or CP010523_2_3287

20. (3R)-3-Hydroxyoctanoyl-[acyl-carrier-protein]:NADP+ oxidoreductase, EC 2.3.1.85, 2.3.1.86
   NADP + (R)-3-Hydroxyoctanoyl-[acyl-carrier protein] ⇌ H+ + NADPH + 3-oxooctanoyl-acp  (cytosol)
   Genes: CP010523_2_1863 or CP010523_2_3248 or CP010523_2_3285

21. Hexanoyl-[acyl-carrier protein]:oxoacyl- and enoyl-reducing and thioester-hydrolysing), EC 2.3.1.85, 2.3.1.86
   H+ + NADPH + (2E)-Hexenoyl-[acp] → NADP + Hexanoyl-ACP  (cytosol)
   Genes: CP010523_2_1863 or CP010523_2_2992 or CP010523_2_3248

22. (3R)-3-Hydroxypalmitoyl-[acyl-carrier-protein] hydro-lyase, EC 2.3.1.85, 2.3.1.86
   R-3-hydroxypalmitoyl-acyl-carrierprotein- ⇌ H2O + (2E)-Hexadecenoyl-[acp]  (cytosol)
   Genes: CP010523_2_1863 or CP010523_2_3248 or CP010523_2_3399 or CP010523_2_4180

23. Hexadecanoyl-[acyl-carrier protein]:malonyl-CoA C-acyltransferase(decarboxylating, oxoacyl- and enoyl-reducing), EC 2.3.1.85, 2.3.1.86
   H+ + NADH + (2E)-Hexadecenoyl-[acp] → NAD + hexadecanoyl-acp  (cytosol)
   Genes: CP010523_2_1863 or CP010523_2_2992 or CP010523_2_3248

24. Hexadecanoyl-[acyl-carrier protein:malonyl-CoA C-acyltransferase(decarboxylating, oxoacyl- and enoyl-reducing and thioester-hydrolysing), EC 2.3.1.85, 2.3.1.86
   H+ + NADPH + (2E)-Hexadecenoyl-[acp] → NADP + hexadecanoyl-acp  (cytosol)
   Genes: CP010523_2_1863 or CP010523_2_2992 or CP010523_2_3248

25. trans hexadecenoyl-[acp] reductase, EC 1.3.1.9
   H+ + NADH + (2E)-Hexadecenoyl-[acp] → NAD + Palmitoyl-ACP  (cytosol)
   Genes: CP010523_2_2992

26. trans hexadecenoyl-[acp] reductase (NADPH, B-specific), EC 1.3.1.10, 1.3.1.104, 1.3.1.39
   H+ + NADPH + (2E)-Hexadecenoyl-[acp] ⇌ NADP + Palmitoyl-ACP  (cytosol)
   Genes: CP010523_2_2992

27. (3R)-3-Hydroxybutanoyl-[acyl-carrier-protein] hydro-lyase, EC 2.3.1.85, 2.3.1.86
   (R)-3-Hydroxyoctanoyl-[acyl-carrier protein] → H2O + (2E)-Octenoyl-[acp]  (cytosol)
   Genes: CP010523_2_1863 or CP010523_2_3248 or CP010523_2_3399 or CP010523_2_4180

28. Octanoyl-[acyl-carrier protein]:malonyl-CoA C-acyltransferase(decarboxylating, oxoacyl- and enoyl-reducing), EC 2.3.1.85, 2.3.1.86
   H+ + NADH + (2E)-Octenoyl-[acp] → NAD + Octanoyl-ACP  (cytosol)
   Genes: CP010523_2_1863 or CP010523_2_2992 or CP010523_2_3248

29. Octanoyl-[acyl-carrier protein]:malonyl-[acyl-carrier-protein] C-acyltransferase (decarboxylating), EC 2.3.1.179, 2.3.1.41
   H+ + Octanoyl-ACP + Malonyl-acyl-carrierprotein- → CO2 + 3-oxodecanoyl-acp + ACP  (cytosol)
   Genes: CP010523_2_1393 or CP010523_2_1863 or CP010523_2_2451 or CP010523_2_3248 or CP010523_2_3283 or CP010523_2_3287

30. (3R)-3-Hydroxydecanoyl-[acyl-carrier-protein]:NADP+ oxidoreductase, EC 2.3.1.85, 2.3.1.86
   H+ + NADPH + 3-oxodecanoyl-acp → NADP + (R)-3-Hydroxydecanoyl-[acyl-carrier protein]  (cytosol)
   Genes: CP010523_2_1863 or CP010523_2_3248 or CP010523_2_3285

31. (3R)-3-Hydroxybutanoyl-[acyl-carrier-protein] hydro-lyase, EC 2.3.1.85, 2.3.1.86
   (R)-3-Hydroxydecanoyl-[acyl-carrier protein] ⇌ H2O + (2E)-Decenoyl-[acp]  (cytosol)
   Genes: CP010523_2_1863 or CP010523_2_3248 or CP010523_2_3399 or CP010523_2_4180

32. Decanoyl-[acyl-carrier protein]:malonyl-CoA C-acyltransferase(decarboxylating, oxoacyl- and enoyl-reducing), EC 2.3.1.85, 2.3.1.86
   H+ + NADH + (2E)-Decenoyl-[acp] → NAD + Decanoyl-ACP  (cytosol)
   Genes: CP010523_2_1863 or CP010523_2_2992 or CP010523_2_3248

33. Decanoyl-[acyl-carrier protein]:malonyl-[acyl-carrier-protein] C-acyltransferase (decarboxylating), EC 2.3.1.179, 2.3.1.41
   H+ + Decanoyl-ACP + Malonyl-acyl-carrierprotein- → CO2 + 3-oxododecanoyl-acp + ACP  (cytosol)
   Genes: CP010523_2_1393 or CP010523_2_1863 or CP010523_2_2451 or CP010523_2_3248 or CP010523_2_3283 or CP010523_2_3287

34. (3R)-3-Hydroxydodecanoyl-[acyl-carrier-protein]:NADP+ oxidoreductase, EC 2.3.1.85, 2.3.1.86
   NADP + D-3-Hydroxydodecanoyl-[acp] ⇌ H+ + NADPH + 3-oxododecanoyl-acp  (cytosol)
   Genes: CP010523_2_1863 or CP010523_2_3248 or CP010523_2_3285

35. fatty-acyl-ACP hydrolase, EC 3.1.2.14
   H2O + Decanoyl-ACP → H+ + ACP + Decanoate  (cytosol)
   Genes: CP010523_2_3910

36. Decanoyl-[acyl-carrier protein]:malonyl-CoA C-acyltransferase(decarboxylating, oxoacyl- and enoyl-reducing and thioester-hydrolysing), EC 2.3.1.85, 2.3.1.86
   H+ + NADPH + (2E)-Decenoyl-[acp] → NADP + Decanoyl-ACP  (cytosol)
   Genes: CP010523_2_1863 or CP010523_2_2992 or CP010523_2_3248

37. fatty-acyl-ACP hydrolase, EC 3.1.2.14
   H2O + Octanoyl-ACP → H+ + ACP + octanoate  (cytosol)
   Genes: CP010523_2_3910

38. Octanoyl-[acyl-carrier protein]:malonyl-CoA C-acyltransferase(decarboxylating, oxoacyl- and enoyl-reducing and thioester-hydrolysing), EC 2.3.1.85, 2.3.1.86
   H+ + NADPH + (2E)-Octenoyl-[acp] → NADP + Octanoyl-ACP  (cytosol)
   Genes: CP010523_2_1863 or CP010523_2_2992 or CP010523_2_3248

39. (3R)-3-Hydroxypalmitoyl-[acyl-carrier-protein] hydro-lyase, EC 2.3.1.85, 2.3.1.86
   HMA ⇌ H2O + (2E)-Tetradecenoyl-[acp]  (cytosol)
   Genes: CP010523_2_1863 or CP010523_2_3248 or CP010523_2_3399 or CP010523_2_4180

40. Tetradecanoyl-[acyl-carrier protein]:malonyl-CoA C-acyltransferase(decarboxylating, oxoacyl- and enoyl-reducing), EC 2.3.1.85, 2.3.1.86
   H+ + NADH + (2E)-Tetradecenoyl-[acp] → NAD + Myristoyl-ACP  (cytosol)
   Genes: CP010523_2_1863 or CP010523_2_2992 or CP010523_2_3248

41. Tetradecanoyl-[acyl-carrier protein]:malonyl-[acyl-carrier-protein] C-acyltransferase (decarboxylating), EC 2.3.1.179, 2.3.1.41
   H+ + Myristoyl-ACP + Malonyl-acyl-carrierprotein- → CO2 + 3-oxohexadecanoyl-acp + ACP  (cytosol)
   Genes: CP010523_2_1393 or CP010523_2_1863 or CP010523_2_2451 or CP010523_2_3248 or CP010523_2_3283 or CP010523_2_3287

42. (3R)-3-Hydroxypalmitoyl-[acyl-carrier-protein]:NADP+ oxidoreductase, EC 2.3.1.85, 2.3.1.86
   NADP + R-3-hydroxypalmitoyl-acyl-carrierprotein- ⇌ H+ + NADPH + 3-oxohexadecanoyl-acp  (cytosol)
   Genes: CP010523_2_1863 or CP010523_2_3248 or CP010523_2_3285

43. fatty-acyl-ACP hydrolase, EC 3.1.2.14
   H2O + Myristoyl-ACP → H+ + ACP + Myristic acid  (cytosol)
   Genes: CP010523_2_3910

44. Tetradecanoyl-[acyl-carrier protein]:malonyl-CoA C-acyltransferase(decarboxylating, oxoacyl- and enoyl-reducing and thioester-hydrolysing), EC 2.3.1.85, 2.3.1.86
   H+ + NADPH + (2E)-Tetradecenoyl-[acp] → NADP + Myristoyl-ACP  (cytosol)
   Genes: CP010523_2_1863 or CP010523_2_2992 or CP010523_2_3248

45. (3R)-3-Hydroxybutanoyl-[acyl-carrier protein]:NADP+ oxidoreductase, EC 2.3.1.85, 2.3.1.86
   NADP + (R)-3-Hydroxybutanoyl-[acyl-carrier protein] ⇌ H+ + NADPH + Acetoacetyl-ACP  (cytosol)
   Genes: CP010523_2_1863 or CP010523_2_3248 or CP010523_2_3285

46. Acyl-[acyl-carrier-protein]:malonyl-[acyl-carrier-protein] C-acyltransferase (decarboxylating), EC 2.3.1.179, 2.3.1.41
   H+ + Malonyl-acyl-carrierprotein- + Acetyl-ACP → CO2 + Acetoacetyl-ACP + ACP  (cytosol)
   Genes: CP010523_2_1393 or CP010523_2_1863 or CP010523_2_2451 or CP010523_2_3248 or CP010523_2_3283 or CP010523_2_3287

47. Dodecanoyl-[acyl-carrier protein]: malonyl-CoA C-acyltransferase(decarboxylating, oxoacyl- and enoyl-reducing and thioester-hydrolysing), EC 2.3.1.85, 2.3.1.86
   H+ + NADPH + (2E)-Dodecenoyl-[acp] → NADP + Dodecanoyl-ACP  (cytosol)
   Genes: CP010523_2_1863 or CP010523_2_2992 or CP010523_2_3248

48. 4-methyl-3-oxo-hexanoyl-ACP:NADP+ oxidoreductase, EC 1.1.1.100
   H+ + NADPH + 4-methyl-3-oxo-hexanoyl-ACP ⇌ NADP + 4-methyl-3-hydroxy-hexanoyl-ACP  (cytosol)
   Genes: CP010523_2_3285

49. 6-methyl-3-oxo-octanoyl-ACP:NADP+ oxidoreductase, EC 1.1.1.100
   H+ + NADPH + 6-methyl-3-oxo-octanoyl-ACP ⇌ NADP + 6-methyl-3-hydroxy-octanoyl-ACP  (cytosol)
   Genes: CP010523_2_3285

50. 8-methyl-3-oxo-decanoyl-ACP:NADP+ oxidoreductase, EC 1.1.1.100
   H+ + NADPH + 8-methyl-3-oxo-decanoyl-ACP ⇌ NADP + 8-methyl-3-hydroxy-decanoyl-ACP  (cytosol)
   Genes: CP010523_2_3285

51. 10-methyl-3-oxo-dodecanoyl-ACP:NADP+ oxidoreductase, EC 1.1.1.100
   H+ + NADPH + 10-methyl-3-oxo-dodecanoyl-ACP ⇌ NADP + 10-methyl-3-hydroxy-dodecanoyl-ACP  (cytosol)
   Genes: CP010523_2_3285

52. 12-methyl-3-oxo-tetra-decanoyl-ACP:NADP+ oxidoreductase, EC 1.1.1.100
   H+ + NADPH + 12-methyl-3-oxo-tetra-decanoyl-ACP ⇌ NADP + 12-methyl-3-hydroxy-tetra-decanoyl-ACP  (cytosol)
   Genes: CP010523_2_3285

53. 14-methyl-3-oxo-hexa-decanoyl-ACP:NADP+ oxidoreductase, EC 1.1.1.100
   H+ + NADPH + 14-methyl-3-oxo-hexa-decanoyl-ACP ⇌ NADP + 14-methyl-3-hydroxy-hexa-decanoyl-ACP  (cytosol)
   Genes: CP010523_2_3285

54. 5-methyl-3-oxo-hexanoyl-ACP:NADP+ oxidoreductase, EC 1.1.1.100
   H+ + NADPH + 5-methyl-3-oxo-hexanoyl-ACP ⇌ NADP + 5-methyl-3-hydroxy-hexanoyl-ACP  (cytosol)
   Genes: CP010523_2_3285

55. 7-methyl-3-oxo-octanoyl-ACP:NADP+ oxidoreductase, EC 1.1.1.100
   H+ + NADPH + 7-methyl-3-oxo-octanoyl-ACP ⇌ NADP + 7-methyl-3-hydroxy-octanoyl-ACP  (cytosol)
   Genes: CP010523_2_3285

56. 9-methyl-3-oxo-decanoyl-ACP:NADP+ oxidoreductase, EC 1.1.1.100
   H+ + NADPH + 9-methyl-3-oxo-decanoyl-ACP ⇌ NADP + 9-methyl-3-hydroxy-decanoyl-ACP  (cytosol)
   Genes: CP010523_2_3285

57. 11-methyl-3-oxo-dodecanoyl-ACP:NADP+ oxidoreductase, EC 1.1.1.100
   H+ + NADPH + 11-methyl-3-oxo-dodecanoyl-ACP ⇌ NADP + 11-methyl-3-hydroxy-dodecanoyl-ACP  (cytosol)
   Genes: CP010523_2_3285

58. 13-methyl-3-oxo-tetra-decanoyl-ACP:NADP+ oxidoreductase, EC 1.1.1.100
   H+ + NADPH + 13-methyl-3-oxo-tetra-decanoyl-ACP ⇌ NADP + 13-methyl-3-hydroxy-tetra-decanoyl-ACP  (cytosol)
   Genes: CP010523_2_3285

59. 15-methyl-3-oxo-hexa-decanoyl-ACP:NADP+ oxidoreductase, EC 1.1.1.100
   H+ + NADPH + 15-methyl-3-oxo-hexa-decanoyl-ACP ⇌ NADP + 15-methyl-3-hydroxy-hexa-decanoyl-ACP  (cytosol)
   Genes: CP010523_2_3285

60. 4-methyl-3-oxo-pentanoyl-ACP:NADP+ oxidoreductase, EC 1.1.1.100
   H+ + NADPH + 4-methyl-3-oxo-pentanoyl-ACP ⇌ NADP + 4-methyl-3-hydroxy-pentanoyl-ACP  (cytosol)
   Genes: CP010523_2_3285

61. 6-methyl-3-oxo-heptanoyl-ACP:NADP+ oxidoreductase, EC 1.1.1.100
   H+ + NADPH + 6-methyl-3-oxo-heptanoyl-ACP ⇌ NADP + 6-methyl-3-hydroxy-heptanoyl-ACP  (cytosol)
   Genes: CP010523_2_3285

62. 8-methyl-3-oxo-nonanoyl-ACP:NADP+ oxidoreductase, EC 1.1.1.100
   H+ + NADPH + 8-methyl-3-oxo-nonanoyl-ACP ⇌ NADP + 8-methyl-3-hydroxy-nonanoyl-ACP  (cytosol)
   Genes: CP010523_2_3285

63. 10-methyl-3-oxo-undecanoyl-ACP:NADP+ oxidoreductase, EC 1.1.1.100
   H+ + NADPH + 10-methyl-3-oxo-undecanoyl-ACP ⇌ NADP + 10-methyl-3-hydroxy-undecanoyl-ACP  (cytosol)
   Genes: CP010523_2_3285

64. 12-methyl-3-oxo-tridecanoyl-ACP:NADP+ oxidoreductase, EC 1.1.1.100
   H+ + NADPH + 12-methyl-3-oxo-tridecanoyl-ACP ⇌ NADP + 12-methyl-3-hydroxy-tridecanoyl-ACP  (cytosol)
   Genes: CP010523_2_3285

65. 14-methyl-3-oxo-pentadecanoyl-ACP:NADP+ oxidoreductase, EC 1.1.1.100
   H+ + NADPH + 14-methyl-3-oxo-pentadecanoyl-ACP ⇌ NADP + 14-methyl-3-hydroxy-pentadecanoyl-ACP  (cytosol)
   Genes: CP010523_2_3285

66. 3-Hydroxyoctodecanoyl-ACP:NADP+ oxidoreductase, EC 1.1.1.100
   H+ + NADPH + 3-Oxooctodecanoyl-ACP ⇌ NADP + 3-Hydroxyoctodecanoyl-ACP  (cytosol)
   Genes: CP010523_2_3285

67. acyl-[acyl-carrier-protein]:NAD+ oxidoreductase, EC 1.3.1.9
   H+ + NADH + trans-2,3-Dehydroacyl-[acyl-carrier protein] → NAD + Acyl-[acyl-carrier protein]  (cytosol)
   Genes: CP010523_2_2992

68. Acyl-[acyl-carrier protein]:NADP+ oxidoreductase (A-specific), EC 1.3.1.10, 1.3.1.104, 1.3.1.39
   H+ + NADPH + trans-2,3-Dehydroacyl-[acyl-carrier protein] → NADP + Acyl-[acyl-carrier protein]  (cytosol)
   Genes: CP010523_2_2992

69. (3R)-3-Hydroxypalmitoyl-[acyl-carrier protein] hydro-lyase, EC 4.2.1.59
   R-3-hydroxypalmitoyl-acyl-carrierprotein- ⇌ H2O + 2-Hexadecenoyl-[acyl-carrier protein]  (cytosol)
   Genes: CP010523_2_3399 or CP010523_2_4180

70. rxn07579, EC 1.3.1.9
   H+ + NADH + (2E)-Octadecenoyl-[acp] → NAD + Stearoyl-[acyl-carrier protein]  (cytosol)
   Genes: CP010523_2_2992

71. 3-oxoacyl-[acyl-carrier-protein] reductase (n-C12:1), EC 1.1.1.100
   H+ + NADPH + 3-oxo-cis-dodec-5-enoyl-[acyl-carrier protein] ⇌ NADP + (R)-3-hydroxy-cis-dodec-5-enoyl-[acyl-carrier protein]  (cytosol)
   Genes: CP010523_2_3285

72. 3-hydroxyacyl-[acyl-carrier-protein] dehydratase (n-C12:1), EC 4.2.1.59
   (R)-3-hydroxy-cis-dodec-5-enoyl-[acyl-carrier protein] → H2O + trans-3-cis-5-dodecenoyl-[acyl-carrier protein]  (cytosol)
   Genes: CP010523_2_3399 or CP010523_2_4180

73. enoyl-[acyl-carrier-protein] reductase (NADH) (n-C12:1), EC 1.3.1.9
   H+ + NADH + trans-3-cis-5-dodecenoyl-[acyl-carrier protein] ⇌ NAD + cis-dodec-5-enoyl-[acyl-carrier protein]  (cytosol)
   Genes: CP010523_2_2992

74. enoyl-[acyl-carrier-protein] reductase (NADPH) (n-C12:1), EC 1.3.1.10, 1.3.1.104, 1.3.1.39
   H+ + NADPH + trans-3-cis-5-dodecenoyl-[acyl-carrier protein] ⇌ NADP + cis-dodec-5-enoyl-[acyl-carrier protein]  (cytosol)
   Genes: CP010523_2_2992

75. 3-oxoacyl-[acyl-carrier-protein] reductase (n-C14:1), EC 1.1.1.100
   H+ + NADPH + 3-oxo-cis-myristol-7-eoyl-[acyl-carrier protein] ⇌ NADP + (R)-3-hydroxy-cis-myristol-7-eoyl-[acyl-carrier protein]  (cytosol)
   Genes: CP010523_2_3285

76. 3-hydroxyacyl-[acyl-carrier-protein] dehydratase (n-C14:1), EC 4.2.1.59
   (R)-3-hydroxy-cis-myristol-7-eoyl-[acyl-carrier protein] → H2O + trans-3-cis-7-myristoleoyl-[acyl-carrier protein]  (cytosol)
   Genes: CP010523_2_3399 or CP010523_2_4180

77. enoyl-[acyl-carrier-protein] reductase (NADH) (n-C14:1), EC 1.3.1.9
   H+ + NADH + trans-3-cis-7-myristoleoyl-[acyl-carrier protein] ⇌ NAD + Tetradecenoyl-ACP  (cytosol)
   Genes: CP010523_2_2992

78. enoyl-[acyl-carrier-protein] reductase (NADPH) (n-C14:1), EC 1.3.1.10, 1.3.1.104, 1.3.1.39
   H+ + NADPH + trans-3-cis-7-myristoleoyl-[acyl-carrier protein] ⇌ NADP + Tetradecenoyl-ACP  (cytosol)
   Genes: CP010523_2_2992

79. 3-oxoacyl-[acyl-carrier-protein] reductase (n-C16:1), EC 1.1.1.100
   H+ + NADPH + 3-oxo-cis-palm-9-eoyl-[acyl-carrier protein] ⇌ NADP + (R)-3-hydroxy-cis-palm-9-eoyl-[acyl-carrier protein]  (cytosol)
   Genes: CP010523_2_3285

80. 3-hydroxyacyl-[acyl-carrier-protein] dehydratase (n-C16:1), EC 4.2.1.59
   (R)-3-hydroxy-cis-palm-9-eoyl-[acyl-carrier protein] → H2O + trans-3-cis-9-palmitoleoyl-[acyl-carrier protein]  (cytosol)
   Genes: CP010523_2_3399 or CP010523_2_4180

81. enoyl-[acyl-carrier-protein] reductase (NADH) (n-C16:1), EC 1.3.1.9
   H+ + NADH + trans-3-cis-9-palmitoleoyl-[acyl-carrier protein] ⇌ NAD + Hexadecenoyl-ACP  (cytosol)
   Genes: CP010523_2_2992

82. enoyl-[acyl-carrier-protein] reductase (NADPH) (n-C16:1), EC 1.3.1.10, 1.3.1.104, 1.3.1.39
   H+ + NADPH + trans-3-cis-9-palmitoleoyl-[acyl-carrier protein] ⇌ NADP + Hexadecenoyl-ACP  (cytosol)
   Genes: CP010523_2_2992

83. 3-oxoacyl-[acyl-carrier-protein] reductase (n-C18:0), EC 1.1.1.100
   H+ + NADPH + 3-Oxooctadecanoyl-[acyl-carrier protein] ⇌ NADP + R-3-Hydroxyoctadecanoyl-acyl-carrierprotein-  (cytosol)
   Genes: CP010523_2_3285

84. 3-hydroxyacyl-[acyl-carrier-protein] dehydratase (n-C18:0), EC 4.2.1.59
   R-3-Hydroxyoctadecanoyl-acyl-carrierprotein- → H2O + trans-octadec-2-enoyl-[acyl-carrier protein]  (cytosol)
   Genes: CP010523_2_3399 or CP010523_2_4180

85. 3-oxoacyl-[acyl-carrier-protein] reductase (n-C18:1), EC 1.1.1.100
   H+ + NADPH + 3-oxo-cis-vacc-11-enoyl-[acyl-carrier protein] ⇌ NADP + (R)-3-hydroxy-cis-vacc-11-enoyl-[acyl-carrier protein]  (cytosol)
   Genes: CP010523_2_3285

86. 3-hydroxyacyl-[acyl-carrier-protein] dehydratase (n-C18:1), EC 4.2.1.59
   (R)-3-hydroxy-cis-vacc-11-enoyl-[acyl-carrier protein] → H2O + trans-3-cis-11-vacceoyl-[acyl-carrier protein]  (cytosol)
   Genes: CP010523_2_3399 or CP010523_2_4180

87. enoyl-[acyl-carrier-protein] reductase (NADH) (n-C18:1), EC 1.3.1.9
   H+ + NADH + trans-3-cis-11-vacceoyl-[acyl-carrier protein] ⇌ NAD + Octadecenoyl-ACP  (cytosol)
   Genes: CP010523_2_2992

88. enoyl-[acyl-carrier-protein] reductase (NADPH) (n-C18:1), EC 1.3.1.10, 1.3.1.104, 1.3.1.39
   H+ + NADPH + trans-3-cis-11-vacceoyl-[acyl-carrier protein] ⇌ NADP + Octadecenoyl-ACP  (cytosol)
   Genes: CP010523_2_2992

89. fatty-acyl-ACP hydrolase, EC 3.1.2.14
   H2O + Octadecanoyl-ACP → H+ + ACP + ocdca  (cytosol)
   Genes: CP010523_2_3910

Genes: CP010523_2_2829, CP010523_2_3417, CP010523_2_4799, CP010523_2_4952, CP010523_2_3636, CP010523_2_4114, CP010523_2_1863, CP010523_2_2992, CP010523_2_3248, CP010523_2_3399, CP010523_2_4180, CP010523_2_3285, CP010523_2_1393, CP010523_2_2451, CP010523_2_3283, CP010523_2_3287, CP010523_2_275, CP010523_2_3910, CP010523_2_3918

Subsystem: anteiso-branched-chain fatty acid biosynthesis